Cardiolipin Biosynthesis CL(15:1(11Z)/15:1(9Z)/16:1(9Z)/24:1(11Z)) (PW011974)

Organism: Saccharomyces cerevisiae S288C
Source: YMDB

Proteins:
Probable 1-acyl-sn-glycerol-3-phosphate acyltransferase (SLC1, YDL052C, P33333); Glycerol-3-phosphate O-acyltransferase 1 (GPT1, YBL011W, P32784); Glycerol-3-phosphate O-acyltransferase 2 (GPT2, YKR067W, P36148); Lysophospholipid acyltransferase (ALE1, YOR175C, Q08548); CDP-diacylglycerol--glycerol-3-phosphate 3-phosphatidyltransferase (PGS1, YCL004W, P25578); Phosphatidate cytidylyltransferase (CDS1, YBR029C, P38221); Cardiolipin synthase (CRD1, YDL142C, Q07560); Lipase 5 (TGL5, YOR081C, Q12043); Lipase 4 (TGL4, YKR089C, P36165); Phosphatidylglycerophosphatase GEP4, mitochondrial (GEP4, YHR100C, P38812); Taz1p (N1NWI7); Cld1p (N1P9W4); Mitochondrial distribution and morphology protein 35 (MDM35, YKL053C-A, O60200); Mitochondrial distribution and morphology protein 10 (MDM10, YAL010C, P18409); Maintenance of mitochondrial morphology protein 1 (MMM1, YLL006W, P41800); Mitochondrial distribution and morphology protein 34 (MDM34, YGL219C, P53083); Phosphatidate cytidylyltransferase, mitochondrial (TAM41, YGR046W, P53230); Protein UPS1, mitochondrial (UPS1, YLR193C, Q05776); Lysophosphatidic acid:oleoyl-CoA acyltransferase 1 (LOA1, YPR139C, Q06508); Mitochondrial distribution and morphology protein 12 (MDM12, YOL009C, Q92328)

Metabolites:
Coenzyme A; Glycerol 3-phosphate; Pyrophosphate; LPA(16:0/0:0); Cytidine triphosphate; Palmityl-CoA; Dihydroxyacetone phosphate; Cytidine monophosphate; NADPH; NADP; hexadec-2-enoyl-CoA; palmitoyl-CoA; hydron; water; phosphate; PA(16:0/16:1(9Z)); CL(15:1(11Z)/15:1(9Z)/16:1(9Z)/24:1(11Z)); 1-MLCL(0:0/16:0/16:0/16:0); 2-MLCL(16:0/16:0/16:0/0:0); CDP-DG(15:1(11Z)/15:1(9Z)); CDP-DG(16:1(9Z)/24:1(11Z)); PA(15:1(11Z)/15:1(9Z)); PGP(15:1(11Z)/15:1(9Z)); PG(15:1(11Z)/15:1(9Z)); Glycerone phosphate

Reactions of these enzymes among the pathway's metabolites:
1. PA(15:1(11Z)/15:1(9Z)) + Hydrogen Ion + Cytidine triphosphate => Pyrophosphate + CDP-DG(15:1(11Z)/15:1(9Z)); enzyme: Phosphatidate cytidylyltransferase (CDS1), Phosphatidate cytidylyltransferase, mitochondrial (TAM41)
2. CDP-DG(15:1(11Z)/15:1(9Z)) + Glycerol 3-phosphate => PGP(15:1(11Z)/15:1(9Z)) + Hydrogen Ion + Cytidine monophosphate; enzyme: CDP-diacylglycerol--glycerol-3-phosphate 3-phosphatidyltransferase (PGS1)
3. PGP(15:1(11Z)/15:1(9Z)) + Water => Phosphate + PG(15:1(11Z)/15:1(9Z)); enzyme: Phosphatidylglycerophosphatase GEP4, mitochondrial (GEP4)
4. PG(15:1(11Z)/15:1(9Z)) + CDP-DG(16:1(9Z)/24:1(11Z)) => Cytidine monophosphate + Hydrogen Ion + CL(15:1(11Z)/15:1(9Z)/16:1(9Z)/24:1(11Z)); enzyme: Cardiolipin synthase (CRD1)
5. CL(15:1(11Z)/15:1(9Z)/16:1(9Z)/24:1(11Z)) => 1-MLCL(0:0/16:0/16:0/16:0); enzyme: Cld1p (N1P9W4)
6. 2-MLCL(16:0/16:0/16:0/0:0) => CL(15:1(11Z)/15:1(9Z)/16:1(9Z)/24:1(11Z)); enzyme: Taz1p (N1NWI7)